One subsystem of SRR9220741.asm1 (Gibbons-Lab/2021_microbiome_course_data), a genome-scale metabolic model of an organism or community that the file does not name: 4 reactions and 2 genes.
The model file names no subsystems; reactions are grouped by the subsystem or pathway that their identifiers have in BiGG, VMH, KEGG or MetaCyc, so a group may be only a fragment of its pathway.

- H2O + Salicin 6-phosphate <=> 2-(Hydroxymethyl)phenol + Beta D glucose 6 phosphate in the cytosol. Salicin 6-phosphate glucohydrolase, encoded by k141_25_109.
- Glyceraldehyde 3-phosphate + NAD+ + Phosphate => 3-Phospho-D-glyceroyl phosphate + NADH + H+ in the cytosol. Glyceraldehyde-3-phosphate dehydrogenase, encoded by k141_35_70.
- ATP + D-Ribulose => ADP + D-Ribulose 5-phosphate + H+ in the cytosol. D-ribulokinase (reversible), no gene assigned.
- FAD + 2 H+ + Menaquinone 7 + Succinate => FADH2 + Fumarate + Menaquinol 7 in the cytosol. Succinate dehydrogenase dehydrogenase (menaquinone 8 as acceptor), no gene assigned.

Subsystem: Energy Production and Conversion